De Novo Triacylglycerol Biosynthesis TG(14:1(9Z)/18:3(9Z,12Z,15Z)/22:5(7Z,10Z,13Z,16Z,19Z)) (SMP0088581, PW089600)

Organism: Rattus norvegicus
Category: Metabolic
Propagated by homology from PW021953

Reactions and transport
1. NADH + Dihydroxyacetone phosphate + Hydrogen Ion => NAD + Glycerol 3-phosphate; catalysed by Glycerol-3-phosphate dehydrogenase [NAD(+)], cytoplasmic (Gpd1l)
2. Myristoleoyl-CoA + Glycerol 3-phosphate => Coenzyme A + LPA(14:1(9Z)/0:0); catalysed by Glycerol-3-phosphate acyltransferase 2, mitochondrial (Gpat2)
3. Transport: LPA(14:1(9Z)/0:0) [Mitochondrial Outer Membrane] => LPA(14:1(9Z)/0:0) [Endoplasmic Reticulum Membrane]
4. alpha-Linolenoyl-CoA + LPA(14:1(9Z)/0:0) => Coenzyme A + PA(14:1(9Z)/18:3(9Z,12Z,15Z)); catalysed by 1-acylglycerol-3-phosphate O-acyltransferase 1
5. Water + PA(14:1(9Z)/18:3(9Z,12Z,15Z)) => DG(14:1(9Z)/18:3(9Z,12Z,15Z)/0:0) + Phosphate; catalysed by Lipin 2
6. Clupanodonoyl-CoA + DG(14:1(9Z)/18:3(9Z,12Z,15Z)/0:0) => Coenzyme A + TG(14:1(9Z)/18:3(9Z,12Z,15Z)/22:5(7Z,10Z,13Z,16Z,19Z)); catalysed by Diacylglycerol O-acyltransferase (Dgat1)

Linked pathways
Glycolysis via Dihydroxyacetone phosphate

Proteins
Glycerol-3-phosphate dehydrogenase [NAD(+)] (Gpd1l, D3ZAP9); Glycerol-3-phosphate acyltransferase 2, mitochondrial (Gpat2, D3ZI76); 1-acylglycerol-3-phosphate O-acyltransferase 1; Lipin 2; Diacylglycerol O-acyltransferase 1 (Dgat1, Q9ERM3)

Metabolites
Clupanodonoyl-CoA; Coenzyme A; DG(14:1(9Z)/18:3(9Z,12Z,15Z)/0:0); Dihydroxyacetone phosphate; Glycerol 3-phosphate; Hydrogen Ion; LPA(14:1(9Z)/0:0); Myristoleoyl-CoA; NAD; NADH; PA(14:1(9Z)/18:3(9Z,12Z,15Z)); Phosphate; TG(14:1(9Z)/18:3(9Z,12Z,15Z)/22:5(7Z,10Z,13Z,16Z,19Z)); Water; alpha-Linolenoyl-CoA

Summary
A triglyceride (TG, triacylglycerol, TAG, or triacylglyceride) is an ester derived from glycerol and three fatty acids. Triglycerides are the main constituents of body fat in humans and other animals, as well as vegetable fat. They are also present in the blood to enable the bidirectional transference of adipose fat and blood glucose from the liver, and are a major component of human skin oils (Wikipedia). De novo biosynthesis of triglycerides is also known as the phosphatidic acid pathway, and it is mainly associated with the liver and adipose tissue. All membrane-localized enzymes are coloured dark green in the image. First, dihydroxyacetone phosphate (or glycerone phosphate) from glycolysis is used by the cytosolic enzyme glycerol-3-phosphate dehydrogenase [NAD(+)] to synthesize sn-glycerol 3-phosphate. Second, the mitochondrial outer membrane enzyme glycerol-3-phosphate acyltransferase esterifies an acyl-group to the sn-1 position of sn-glycerol 3-phosphate to form 1-acyl-sn-glycerol 3-phosphate (lysophosphatidic acid or LPA). The next three steps are localized to the endoplasmic reticulum membrane. The enzyme 1-acyl-sn-glycerol-3-phosphate acyltransferase converts LPA into phosphatidic acid (1,2-diacyl-sn-glycerol 3-phosphate) by esterifying an acyl-group to the sn-2 position of the glycerol backbone. Next, magnesium-dependent phosphatidate phosphatase catalyzes the conversion of phosphatidic acid into diacylglycerol. Last, the enzyme diacylglycerol O-acyltransferase synthesizes triacylglycerol from diacylglycerol and a fatty acyl-CoA.